Cardiolipin Biosynthesis CL(16:0/17:0/i-17:0/18:2(9Z,11Z)) (SMP0664427)

Organism: Rattus norvegicus
Category: Metabolite Pathway / Metabolic
Propagated by homology from SMP0223917

Description:
Cardiolipin (CL) is an important component of the inner mitochondrial membrane where it constitutes about 20% of the total lipid composition. It is essential for the optimal function of numerous enzymes that are involved in mitochondrial energy metabolism (Wikipedia). Cardiolipin biosynthesis occurs mainly in the mitochondria, but there also exists an alternative synthesis route for CDP-diacylglycerol that takes place in the endoplasmic reticulum. This second route may supplement this pathway. All membrane-localized enzymes are coloured dark green in the image. First, dihydroxyacetone phosphate (or glycerone phosphate) from glycolysis is used by the cytosolic enzyme glycerol-3-phosphate dehydrogenase [NAD(+)] to synthesize sn-glycerol 3-phosphate. Second, the mitochondrial outer membrane enzyme glycerol-3-phosphate acyltransferase esterifies an acyl-group to the sn-1 position of sn-glycerol 3-phosphate to form 1-acyl-sn-glycerol 3-phosphate (lysophosphatidic acid or LPA). Third, the enzyme 1-acyl-sn-glycerol-3-phosphate acyltransferase converts LPA into phosphatidic acid (PA or 1,2-diacyl-sn-glycerol 3-phosphate) by esterifying an acyl-group to the sn-2 position of the glycerol backbone. PA is then transferred to the inner mitochondrial membrane to continue cardiolipin synthesis. Fourth, magnesium-dependent phosphatidate cytidylyltransferase catalyzes the conversion of PA into CDP-diacylglycerol. Fifth, CDP-diacylglycerol--glycerol-3-phosphate 3-phosphatidyltransferase synthesizes phosphatidylglycerophosphate (PGP). Sixth, phosphatidylglycerophosphatase and protein-tyrosine phosphatase dephosphorylates PGP to form phosphatidylglycerol (PG). Last, cardiolipin synthase catalyzes the synthesis of cardiolipin by transferring a phosphatidyl group from a second CDP-diacylglycerol to PG. It requires a divalent metal cation cofactor.

References:
PMID 15057822, PMID 22673903, PMID 15489334, PMID 15632090